One subsystem of bin4_IDBA_re-assembly_contigs.fa_assembly.RAST.mdl (vicru93/Community-scale-metabolic-modelling-in-AD), a genome-scale metabolic model of an organism or community that the file does not name: 3 reactions and 6 genes.
The model file names no subsystems; reactions are grouped by the subsystem or pathway that their identifiers have in BiGG, VMH, KEGG or MetaCyc, so a group may be only a fragment of its pathway.

- H2O + NAD + D-Glyceraldehyde => NADH + 2 H+ + Glycerate in the cytosol. D-Glyceraldehyde:NAD+ oxidoreductase (EC 1.2.1.3), encoded by bin4_IDBA_re-assembly_contigs.fa_assembly.RAST.CDS.1021_mRNA and bin4_IDBA_re-assembly_contigs.fa_assembly.RAST.CDS.1021.
- NADH + H+ + Glycerone => NAD + Glycerol in the cytosol. glycerol:NAD+ 2-oxidoreductase (EC 1.1.1.6), no gene assigned.
- ATP + Glycerol => ADP + H+ + Glycerol-3-phosphate in the cytosol. ATP:glycerol 3-phosphotransferase (EC 2.7.1.30), encoded by bin4_IDBA_re-assembly_contigs.fa_assembly.RAST.CDS.2024_mRNA and bin4_IDBA_re-assembly_contigs.fa_assembly.RAST.CDS.1253_mRNA and bin4_IDBA_re-assembly_contigs.fa_assembly.RAST.CDS.1253 and bin4_IDBA_re-assembly_contigs.fa_assembly.RAST.CDS.2024.

Subsystem: Glycerolipid metabolism